Recon3_3 (opencobra/COBRA.papers): Steroid biosynthesis
Organism: Homo sapiens
15 reactions and 13 genes.
The model file names no subsystems; reactions are grouped by the subsystem or pathway that their identifiers have in BiGG, VMH, KEGG or MetaCyc, so a group may be only a fragment of its pathway.

reaction | equation | compartment | EC | gene rule | PMID
C-14 Sterol Reductase | H+ + NADPH + 4,4-Dimethyl-5Alpha-Cholesta-8,14,24-Trien-3Beta-Ol => NADP+ + 14-Demethyllanosterol | endoplasmic reticulum | 1.3.1.70 | TM7SF2 | 16784888
Lanosterol Synthase | Squalene 2,3-Epoxide => Lanosterol | endoplasmic reticulum | 5.4.99.7 | LSS | 17925399, 17925400, 18830876, 18830877
Mevalonate Kinase (ATP) | ATP + (R)-Mevalonate => H+ + ADP + (R)-5-Phosphonatomevalonate | peroxisome | 2.7.1.36 | MVK | 11111079
Phosphomevalonate Kinase | ATP + (R)-5-Phosphonatomevalonate => ADP + (R)-5-Diphosphomevalonate | peroxisome | 2.7.4.2 | PMVK | 11111079
Diphosphomevalonate Decarboxylase | ATP + (R)-5-Diphosphomevalonate => ADP + CO2 + Isopentenyl Diphosphate + Orthophosphate | peroxisome | 4.1.1.33 | MVD | 8188698
Isopentenyl-Diphosphate D-Isomerase | Isopentenyl Diphosphate <=> Dimethylallyl Diphosphate | peroxisome | 5.3.3.2 | IDI1 or IDI2 | 11111079
Squalene, NADPH:Oxygen Oxidoreductase (2, 3-Epoxidizing) | Oxygen + H+ + NADPH + Squalene => H2O + NADP+ + Squalene 2,3-Epoxide | cytosol | 1.14.13.132 | SQLE | 10666321, 10484604, 11108725, 7946524, 8993542
(S)-2, 3-Epoxysqualene Mutase (Cyclizing, Lanosterol-Forming) | Squalene 2,3-Epoxide => Lanosterol | cytosol | 5.4.99.7 | LSS | 8593458, 5918048, 10484604, 11108725, 7639730, 7946524, 8993542
Cholesterol:NADP+ Delta24-Oxidoreductase | H+ + NADPH + Desmosterol => NADP+ + Cholesterol | cytosol | 1.3.1.72 | DHCR24 | 11519011, 15670717, 7946524, 9465114
HMR_1558 | Oxygen + H+ + NADPH + 5Alpha-Cholest-7-En-3Beta-Ol => 2 H2O + NADP+ + Cholesta-5,7-Dien-3Beta-Ol | cytosol | 1.14.21.6 | SC5D | 11731337, 7946524
Acyl Coenzyme A:Cholesterol O-Acyltransferase | Cholesterol + 7Z-Octadecenoyl Coenzyme A => CoA + Cholesterol-Ester-7-Octade | endoplasmic reticulum | 2.3.1.26 | SOAT1 or SOAT2 | -
Acyl Coenzyme A:Cholesterol O-Acyltransferase | Cholesterol + 10Z,13Z,16Z,19Z-Docosatetraenoyl Coenzyme A => CoA + Cholesterol-Ester-10,13,16,19-Docosa | endoplasmic reticulum | 2.3.1.26 | SOAT1 or SOAT2 | -
Acyl Coenzyme A:Cholesterol O-Acyltransferase | Cholesterol + 12Z,15Z,18Z,21Z-Tetracosatetraenoyl Coenzyme A => CoA + Cholesterol-Ester-12,15,18,21-Tetracosa | endoplasmic reticulum | 2.3.1.26 | SOAT1 or SOAT2 | -
Acyl Coenzyme A:Cholesterol O-Acyltransferase | Cholesterol + 10Z,13Z,16Z-Docosatrienoyl Coenzyme A => CoA + Cholesterol-Ester-10,13,16-Docosa | endoplasmic reticulum | 2.3.1.26 | SOAT1 or SOAT2 | -
4, 4-Dimethyl-5A-Cholesta-8, 24-Dien-3B-Ol:NADP+ D14-Oxidoreductase | H+ + NADPH + 4,4-Dimethyl-5Alpha-Cholesta-8,14,24-Trien-3Beta-Ol => NADP+ + 14-Demethyllanosterol | cytosol | 1.3.1.70 | LBR or TM7SF2 | 16784888, 11969204, 7946524